One subsystem of unknown_taxon_SEED_model (freiburgermsu/CommScores), a genome-scale metabolic model of an organism or community that the file does not name: 21 reactions and 51 genes.
The model file names no subsystems; reactions are grouped by the subsystem or pathway that their identifiers have in BiGG, VMH, KEGG or MetaCyc, so a group may be only a fragment of its pathway.

- NAD + D-Lyxitol <-> NADH + H+ + D-Lyxulose in the cytosol. D-arabinitol:NAD 4-oxidoreductase (EC 1.1.1.11), encoded by RP2_S7_assembly.RAST.CDS.1530 or RP2_S7_assembly.RAST.CDS.1530_mRNA.
- ATP + D-Lyxulose -> ADP + H+ + D-Xylulose5-phosphate in the cytosol. ATP:D-xylulose 5-phosphotransferase (EC 2.7.1.17), encoded by RP2_S7_assembly.RAST.CDS.1531 or RP2_S7_assembly.RAST.CDS.1531_mRNA or RP2_S7_assembly.RAST.CDS.2779 or RP2_S7_assembly.RAST.CDS.2779_mRNA or RP2_S7_assembly.RAST.CDS.731 or RP2_S7_assembly.RAST.CDS.731_mRNA.
- L-ribulose-5-phosphate <-> D-Xylulose5-phosphate in the cytosol. L-ribulose-5-phosphate 4-epimerase (EC 5.1.3.4), encoded by RP2_S7_assembly.RAST.CDS.4065 or RP2_S7_assembly.RAST.CDS.4065_mRNA.
- Xylose <-> D-Lyxulose in the cytosol. D xylose aldose ketose isomerase (EC 5.3.1.5), encoded by RP2_S7_assembly.RAST.CDS.2778 or RP2_S7_assembly.RAST.CDS.4650.
- L-Arabinose <-> L-Ribulose in the cytosol. L Arabinose aldose ketose isomerase (EC 5.3.1.4), encoded by RP2_S7_assembly.RAST.CDS.4064 or RP2_S7_assembly.RAST.CDS.4064_mRNA.
- ATP + L-Ribulose -> ADP + H+ + L-ribulose-5-phosphate in the cytosol. ATP:L-ribulose 5-phosphotransferase (EC 2.7.1.16), encoded by RP2_S7_assembly.RAST.CDS.4063 or RP2_S7_assembly.RAST.CDS.4063_mRNA.
- UTP + Glucose-1-phosphate -> PPi + UDP-glucose in the cytosol. UTP:alpha-D-glucose-1-phosphate uridylyltransferase (EC 2.7.7.9), encoded by RP2_S7_assembly.RAST.CDS.1266 or RP2_S7_assembly.RAST.CDS.1266_mRNA or RP2_S7_assembly.RAST.CDS.1561 or RP2_S7_assembly.RAST.CDS.1561_mRNA.
- H2O + 2 NAD + UDP-glucose <-> 2 NADH + 3 H+ + UDPglucuronate in the cytosol. UDP glucose NAD plus 6 oxidoreductase (EC 1.1.1.22), encoded by RP2_S7_assembly.RAST.CDS.1585 or RP2_S7_assembly.RAST.CDS.1585_mRNA.
- D-Galacturonate <-> D-Tagaturonate in the cytosol. D Galacturonate aldose ketose isomerase (EC 5.3.1.12), encoded by RP2_S7_assembly.RAST.CDS.3160 or RP2_S7_assembly.RAST.CDS.3160_mRNA or RP2_S7_assembly.RAST.CDS.4662 or RP2_S7_assembly.RAST.CDS.4662_mRNA.
- NAD + D-Altronate <-> NADH + H+ + D-Tagaturonate in the cytosol. D-Altronate:NAD+ 3-oxidoreductase (EC 1.1.1.58), encoded by RP2_S7_assembly.RAST.CDS.800 or RP2_S7_assembly.RAST.CDS.800_mRNA.
- galacturonate <-> D-Tagaturonate in the cytosol. D-Galacturonate aldose-ketose-isomerase (EC 5.3.1.12), encoded by RP2_S7_assembly.RAST.CDS.3160 or RP2_S7_assembly.RAST.CDS.3160_mRNA or RP2_S7_assembly.RAST.CDS.4662 or RP2_S7_assembly.RAST.CDS.4662_mRNA.
- H2O + NADP + 2,5-Dioxopentanoate -> NADPH + 2-Oxoglutarate + 2 H+ in the cytosol. 2,5-dioxopentanoate:NADP+ 5-oxidoreductase (EC 1.2.1.26, 1.2.1.3), encoded by RP2_S7_assembly.RAST.CDS.4175 or RP2_S7_assembly.RAST.CDS.4175_mRNA.
- ATP + L-Lyxulose -> ADP + H+ + L-Xylulose 1-phosphate in the cytosol. ATP L xylulose 1 phosphotransferase (EC 2.7.1.5), encoded by RP2_S7_assembly.RAST.CDS.4855 or RP2_S7_assembly.RAST.CDS.4855_mRNA.
- D-Altronate -> H2O + 2-keto-3-deoxygluconate in the cytosol. D altronate hydro lyase 2 dehydro 3 deoxy D gluconate forming (EC 4.2.1.7), encoded by RP2_S7_assembly.RAST.CDS.2632 or RP2_S7_assembly.RAST.CDS.2632_mRNA or RP2_S7_assembly.RAST.CDS.3161 or RP2_S7_assembly.RAST.CDS.3161_mRNA.
- NAD + 2-keto-3-deoxygluconate <-> NADH + H+ + 2,5-Diketo-3-deoxy-D-gluconate in the cytosol. 2-Dehydro-3-deoxy-D-gluconate:NAD+ 5-oxidoreductase (EC 1.1.1.125, 1.1.1.127), encoded by RP2_S7_assembly.RAST.CDS.255 or RP2_S7_assembly.RAST.CDS.3457.
- NAD + D-Mannonate <-> NADH + H+ + D-Fructuronate in the cytosol. D-Mannonate:NAD+ 5-oxidoreductase (EC 1.1.1.57), encoded by RP2_S7_assembly.RAST.CDS.1450 or RP2_S7_assembly.RAST.CDS.1450_mRNA or RP2_S7_assembly.RAST.CDS.908 or RP2_S7_assembly.RAST.CDS.908_mRNA.
- Glucuronate <-> D-Fructuronate in the cytosol. D glucuronate aldose ketose isomerase (EC 5.3.1.12), encoded by RP2_S7_assembly.RAST.CDS.3160 or RP2_S7_assembly.RAST.CDS.3160_mRNA or RP2_S7_assembly.RAST.CDS.4662 or RP2_S7_assembly.RAST.CDS.4662_mRNA.
- D-Mannonate -> H2O + 2-keto-3-deoxygluconate in the cytosol. D-mannonate hydro-lyase (EC 4.2.1.8), encoded by RP2_S7_assembly.RAST.CDS.1451 or RP2_S7_assembly.RAST.CDS.1451_mRNA or RP2_S7_assembly.RAST.CDS.4664 or RP2_S7_assembly.RAST.CDS.4664_mRNA.
- NAD + Ribitol <-> NADH + H+ + D-Ribulose in the cytosol. Ribitol:NAD+ 2-oxidoreductase (EC 1.1.1.56), encoded by RP2_S7_assembly.RAST.CDS.1527 or RP2_S7_assembly.RAST.CDS.1527_mRNA.
- ATP + D-Ribulose -> ADP + H+ + D-Ribulose5-phosphate in the cytosol. ATP:D-ribulose 5-phosphotransferase (EC 2.7.1.16, 2.7.1.47), encoded by (RP2_S7_assembly.RAST.CDS.4063 or RP2_S7_assembly.RAST.CDS.4063_mRNA) or (RP2_S7_assembly.RAST.CDS.1526 or RP2_S7_assembly.RAST.CDS.1526_mRNA).
- L-Lyxulose <-> L-Lyxose in the cytosol. L lyxose aldose ketose isomerase (EC 5.3.1.-), encoded by RP2_S7_assembly.RAST.CDS.4856.

Genes: RP2_S7_assembly.RAST.CDS.1530, RP2_S7_assembly.RAST.CDS.1530_mRNA, RP2_S7_assembly.RAST.CDS.1585, RP2_S7_assembly.RAST.CDS.1585_mRNA, RP2_S7_assembly.RAST.CDS.1531, RP2_S7_assembly.RAST.CDS.1531_mRNA, RP2_S7_assembly.RAST.CDS.2779, RP2_S7_assembly.RAST.CDS.2779_mRNA, RP2_S7_assembly.RAST.CDS.731, RP2_S7_assembly.RAST.CDS.731_mRNA, RP2_S7_assembly.RAST.CDS.4065, RP2_S7_assembly.RAST.CDS.4065_mRNA, RP2_S7_assembly.RAST.CDS.4063, RP2_S7_assembly.RAST.CDS.4063_mRNA, RP2_S7_assembly.RAST.CDS.1526, RP2_S7_assembly.RAST.CDS.1526_mRNA, RP2_S7_assembly.RAST.CDS.4064, RP2_S7_assembly.RAST.CDS.4064_mRNA, RP2_S7_assembly.RAST.CDS.2778, RP2_S7_assembly.RAST.CDS.4650, RP2_S7_assembly.RAST.CDS.1266, RP2_S7_assembly.RAST.CDS.1266_mRNA, RP2_S7_assembly.RAST.CDS.1561, RP2_S7_assembly.RAST.CDS.1561_mRNA, RP2_S7_assembly.RAST.CDS.255, RP2_S7_assembly.RAST.CDS.3457, RP2_S7_assembly.RAST.CDS.3160, RP2_S7_assembly.RAST.CDS.3160_mRNA, RP2_S7_assembly.RAST.CDS.4662, RP2_S7_assembly.RAST.CDS.4662_mRNA, RP2_S7_assembly.RAST.CDS.800, RP2_S7_assembly.RAST.CDS.800_mRNA, RP2_S7_assembly.RAST.CDS.4175, RP2_S7_assembly.RAST.CDS.4175_mRNA, RP2_S7_assembly.RAST.CDS.4855, RP2_S7_assembly.RAST.CDS.4855_mRNA, RP2_S7_assembly.RAST.CDS.2632, RP2_S7_assembly.RAST.CDS.2632_mRNA, RP2_S7_assembly.RAST.CDS.3161, RP2_S7_assembly.RAST.CDS.3161_mRNA, RP2_S7_assembly.RAST.CDS.1450, RP2_S7_assembly.RAST.CDS.1450_mRNA, RP2_S7_assembly.RAST.CDS.908, RP2_S7_assembly.RAST.CDS.908_mRNA, RP2_S7_assembly.RAST.CDS.1451, RP2_S7_assembly.RAST.CDS.1451_mRNA, RP2_S7_assembly.RAST.CDS.4664, RP2_S7_assembly.RAST.CDS.4664_mRNA, RP2_S7_assembly.RAST.CDS.1527, RP2_S7_assembly.RAST.CDS.1527_mRNA, RP2_S7_assembly.RAST.CDS.4856

Subsystem: Pentose and glucuronate interconversions